One subsystem of AGORA2 Streptococcus pneumoniae 7879 04, a genome-scale metabolic model of Streptococcus pneumoniae 7879 04, version 2.01: 52 reactions and 20 genes.

reaction | equation | compartment | EC | gene rule | PMID
CDP-glycerol polyglycerophosphate glycerophosphotransferase | N-Acetyl-beta-D-mannosaminyl-1,4-N-acetyl-D- glucosaminyldiphosphoundecaprenol + 45 CDPglycerol <=> 45 CMP + 45 H+ + Prenol-45n teichoic acid | cytosol | - | - | -
D-alanine-polyphosphoribitol ligase | 45 D-alanine + 45 ATP + Prenol-45n teichoic acid => 45 AMP + 45 H2O + 45 Diphosphate + Prenol-45n teichoic acid-alanine substituted | cytosol | - | CN42_RS13630 and CN42_RS13635 and CN42_RS13640 and CN42_RS13625 | -
Teichoic acid D-alanine substituted export | Peptidoglycan polymer (n-1 subunits) + Prenol-45n teichoic acid-alanine substituted <=> glycerol teichoic acid (n=45), linked, D-ala substituted + Undecaprenyl phosphate | cytosol | - | - | -
UDP-N-acetylglucosamine:undecaprenylphosphate N-acetylglucosamine -1-phosphate transferase | UDP-N-acetyl-alpha-D-glucosamine(2-) + Undecaprenyl phosphate => UMP + Undecaprenyl diphospho N-acetyl-glucosamine | cytosol | 2.7.8.33 | - | -
Minor teichoic acid synthesis (n=30) | H2O + 30 UDP-N-acetyl-D-galactosamine(2-) + 30 UDPglucose <=> minor teichoic acid (acetylgalactosamine glucose phosphate, n=30) + 30 UDP + 30 UMP | cytosol | - | - | -
phospho-N-acetylmuramoyl-pentapeptide-transferase (gamma-glutamate) | UDP-N-acetylmuramoyl-L-alanyl-gamma-D-glutamyl-L-lysyl-D-alanyl-D-alanine + Undecaprenyl phosphate => Undecaprenyl-diphospho-N-acetylmuramoyl-L-alanyl-gamma-D-glutamyl-L-lysyl-D-alanyl-D-alanine + UMP | cytosol | 2.7.8.13 | CN42_RS05220 | -
UDP-N-acetylglucosamine-N-acetylmuramyl-(pentapeptide)pyrophosphoryl-undecaprenol N-acetylglucosamine transferase | Undecaprenyl-diphospho-N-acetylmuramoyl-L-alanyl-gamma-D-glutamyl-L-lysyl-D-alanyl-D-alanine + UDP-N-acetyl-alpha-D-glucosamine(2-) => H+ + Undecaprenyl-diphospho-N-acetylmuramoyl-(N-acetylglucosamine)-L-alanyl-gamma-D-glutamyl-L-lysyl-D-alanyl-D-alanine + UDP | cytosol | 2.4.1.227 | CN42_RS06730 | -
glutamine synthetase (uaaGgla) | ATP + Ammonium + Undecaprenyl-diphospho-N-acetylmuramoyl-(N-acetylglucosamine)-L-alanyl-gamma-D-glutamyl-L-lysyl-D-alanyl-D-alanine => ADP + H+ + phosphate + Undecaprenyl-diphospho-N-acetylmuramoyl-(N-acetylglucosamine)-L-alanyl-D-isoglutaminyl-L-lysyl-D-alanyl-D-alanine | cytosol | 6.3.1.2 | CN42_RS05925 | -
phospho-N-acetylmuramoyl-pentapeptide-transferase (meso-2,6-diaminopimelate) | Undecaprenyl phosphate + UDP-N-acetylmuramoyl-L-alanyl-D-glutamyl-meso-2,6-diaminopimeloyl-D-alanyl-D-alanine => Undecaprenyl-diphospho-N-acetylmuramoyl-L-alanyl-D-glutamyl-meso-2,6-diaminopimeloyl-D-alanyl-D-alanine + UMP | cytosol | 2.7.8.13 | CN42_RS05220 | -
UDP-N-acetylglucosamine-N-acetylmuramyl-(pentapeptide)pyrophosphoryl-undecaprenol N-acetylglucosamine transferase | UDP-N-acetyl-alpha-D-glucosamine(2-) + Undecaprenyl-diphospho-N-acetylmuramoyl-L-alanyl-D-glutamyl-meso-2,6-diaminopimeloyl-D-alanyl-D-alanine => H+ + Undecaprenyl-diphospho-N-acetylmuramoyl-(N-acetylglucosamine)-L-ala-D-glu-meso-2,6-diaminopimeloyl-D-ala-D-ala + UDP | cytosol | 2.4.1.227 | CN42_RS06730 | -
glutamine synthetase (uaagmda) | ATP + Ammonium + Undecaprenyl-diphospho-N-acetylmuramoyl-(N-acetylglucosamine)-L-ala-D-glu-meso-2,6-diaminopimeloyl-D-ala-D-ala => ADP + H+ + phosphate + Undecaprenyl-diphospho-N-acetylmuramoyl-(N-acetylglucosamine)-L-alanyl-D-glutaminyl-meso-2,6-diaminopimeloyl-D-alanyl-D-alanine | cytosol | 6.3.1.2 | CN42_RS05925 | -
Peptidoglycan subunit synthesis | Peptidoglycan polymer (n-1 subunits) + H+ + Undecaprenyl-diphospho-N-acetylmuramoyl-(N-acetylglucosamine)-L-ala-D-glu-meso-2,6-diaminopimeloyl-D-ala-D-ala => Peptidoglycan polymer (n subunits) + CO2 + Undecaprenyl diphosphate | cytosol | - | CN42_RS05340 or CN42_RS12765 or CN42_RS13265 | -
undecaprenyl-diphosphatase | H2O + Undecaprenyl diphosphate => H+ + phosphate + Undecaprenyl phosphate | cytosol | 3.6.1.27 | CN42_RS05720 | -
Teichoic acid glucose substituted export | Peptidoglycan polymer (n-1 subunits) + Prenol-45n teichoic acid-glucose substituted <=> glycerol teichoic acid (n=45), linked, glucose substituted + Undecaprenyl phosphate | cytosol | - | - | -
Teichoic acid unsubstituted export | Peptidoglycan polymer (n-1 subunits) + Prenol-45n teichoic acid <=> glycerol teichoic acid (n=45), linked, unsubstituted + Undecaprenyl phosphate | cytosol | - | - | -
Polyglycerol-phosphate alpha-glucosyltransferase | Prenol-45n teichoic acid + 45 UDPglucose <=> 45 H+ + Prenol-45n teichoic acid-glucose substituted + 45 UDP | cytosol | - | - | -
glucosamine-1-phosphate N-acetyltransferase | Acetyl-CoA + D-Glucosamine 1-phosphate => N-Acetyl-D-glucosamine 1-phosphate + CoA + H+ | cytosol | 2.3.1.157 | 760870.3.1192_5_4.peg | -
glutamine synthetase (uaaAgld) | ATP + Ammonium + Undecaprenyl-diphospho-N-acetylmuramoyl-(N-acetylglucosamine)-L-alanyl-D-glutamyl-L-lysyl-D-alanyl-D-alanine => ADP + H+ + phosphate + Undecaprenyl-diphospho-N-acetylmuramoyl-(N-acetylglucosamine)-L-alanyl-D-glutaminyl-L-lysyl-D-alanyl-D-alanine | cytosol | 6.3.1.2 | CN42_RS05925 | -
Hexadecanoyl(palmitoyl)-glycerol-3-phosphate O-acyltransferase | Glycerol 3-phosphate + fa6coa,Iso-C16:0 CoA Isohexadecanoyl-CoA <=> 1-hexadecanoyl-sn-glycerol 3-phosphate + CoA | cytosol | - | CN42_RS09745 and CN42_RS03880 | -
isoheptadecanoyl-UDP-glucosyltransferase (monoglucosyl) | 1,2-Diisoheptadecanoyl-sn-glycerol + UDPglucose <=> H+ + Monoglucosyl-1,2 diisoheptadecanoylglycerol + UDP | cytosol | - | - | -
isoheptadecanoyl-UDP-glucosyltransferase (diglucosyl) | Monoglucosyl-1,2 diisoheptadecanoylglycerol + UDPglucose <=> Diglucosyl-1,2 diisoheptadecanoylglycerol + H+ + UDP | cytosol | - | - | -
isoheptadecanoyl-lipoteichoic acid synthesis (n=24), linked, unsubstituted | 24 CDPglycerol + Diglucosyl-1,2 diisoheptadecanoylglycerol <=> 24 CMP + 24 H+ + Isoheptadecanoyllipoteichoic acid (n=24), linked, unsubstituted | cytosol | 2.7.8.12 | - | -
Isoheptadecanoyl-lipoteichoic acid synthesis n=24 linked glucose substituted | Isoheptadecanoyllipoteichoic acid (n=24), linked, unsubstituted + 24 UDPglucose <=> 24 H+ + Isoheptadecanoyllipoteichoic acid (n=24), linked, glucose substituted + 24 UDP | cytosol | - | - | -
Isoheptadecanoyl-lipoteichoic acid synthesis n=24 unlinked D-alanine substituted | 24 D-alanine + 24 ATP + Isoheptadecanoyllipoteichoic acid (n=24), linked, unsubstituted => 24 AMP + 24 H2O + Isoheptadecanoyllipoteichoic acid (n=24), linked, D-alanine substituted + 24 Diphosphate | cytosol | - | CN42_RS13625 | -
isoheptadecanoyl-lipoteichoic acid synthesis (n=24), linked, N-acetylglucosamine substituted | Isoheptadecanoyllipoteichoic acid (n=24), linked, unsubstituted + 24 UDP-N-acetyl-alpha-D-glucosamine(2-) <=> 24 H+ + Isoheptadecanoyllipoteichoic acid (n=24), linked, N-acetyl-D-glucosamine + 24 UDP | cytosol | 2.7.8.- | - | -
phosphoglucosamine mutase | D-Glucosamine 1-phosphate <=> D-Glucosamine 6-phosphate | cytosol | 5.4.2.10 | 760870.3.1479_3.peg | -
Stearoyl-glycerol-3-phosphate O-acyltransferase | Glycerol 3-phosphate + Stearoyl-CoA (n-C18:0CoA) => 1-octadecanoyl-sn-glycerol 3-phosphate + CoA | cytosol | - | CN42_RS03880 and CN42_RS09745 | -
Stearoyl-UDP-glucosyltransferase monoglucosyl | 1,2-Diacyl-sn-glycerol (dioctadecanoyl, n-C18:0) + UDPglucose => H+ + Monoglucosyl-1,2 distearoylglycerol + UDP | cytosol | - | - | -
Stearoyl-UDP-glucosyltransferase diglucosyl | Monoglucosyl-1,2 distearoylglycerol + UDPglucose => Diglucosyl-1,2 distearoylglycerol + H+ + UDP | cytosol | - | - | -
stearoyl-lipoteichoic acid synthesis (n=24), linked, unsubstituted | 24 CDPglycerol + Diglucosyl-1,2 distearoylglycerol <=> 24 CMP + 24 H+ + Stearoyllipoteichoic acid (n=24), linked, unsubstituted | cytosol | 2.7.8.12 | - | -
Stearoyl-lipoteichoic acsd synthesis n=24 linked glucose substituted | Stearoyllipoteichoic acid (n=24), linked, unsubstituted + 24 UDPglucose <=> 24 H+ + Stearoyllipoteichoic acid (n=24), linked, glucose substituted + 24 UDP | cytosol | - | - | -
Stearoyl-lipoteichoic acid synthesis n=24 unlinked D-alanine substituted | 24 D-alanine + 24 ATP + Stearoyllipoteichoic acid (n=24), linked, unsubstituted => 24 AMP + 24 H2O + 24 Diphosphate + Stearoyllipoteichoic acid (n=24), linked, D-alanine substituted | cytosol | - | CN42_RS13625 | -
stearoyl-lipoteichoic acid synthesis (n=24), linked, N-acetylglucosamine substituted | Stearoyllipoteichoic acid (n=24), linked, unsubstituted + 24 UDP-N-acetyl-alpha-D-glucosamine(2-) <=> 24 H+ + Stearoyllipoteichoic acid (n=24), linked, N-acetyl-D-glucosamine + 24 UDP | cytosol | 2.7.8.- | - | -
Tetradecanoyl-CoA(myristoyl)-glycerol-3-phosphate O-acyltransferase | Glycerol 3-phosphate + Tetradecanoyl-CoA (n-C14:0CoA) <=> 1-tetradecanoyl-sn-glycerol 3-phosphate + CoA | cytosol | - | CN42_RS09745 and CN42_RS03880 | -
DTDP-4-Dehydrorhamnose 3, 5-Epimerase | dTDP-4-dehydro-6-deoxy-alpha-D-glucose(2-) => dTDP-4-dehydro-6-deoxy-L-mannose(2-) | cytosol | 5.1.3.13 | CN42_RS05310 | -
anteisoheptadecanoyl-lipoteichoic acid synthesis (n=24), linked, unsubstituted | 24 CDPglycerol + Diglucosyl-1,2 dianteisoheptadecanoylglycerol <=> Anteisoheptadecanoyllipoteichoic acid (n=24), linked, unsubstituted + 24 CMP + 24 H+ | cytosol | 2.7.8.12 | - | -
Anteisoheptadecanoyl-lipoteichoic acid synthesis n=24 linked glucose substituted | Anteisoheptadecanoyllipoteichoic acid (n=24), linked, unsubstituted + 24 UDPglucose <=> Anteisoheptadecanoyllipoteichoic acid (n=24), linked, glucose substituted + 24 H+ + 24 UDP | cytosol | - | - | -
Anteisoheptadecanoyl-lipoteichoic acid synthesis n=24 unlinked D-alanine substituted | Anteisoheptadecanoyllipoteichoic acid (n=24), linked, unsubstituted + 24 D-alanine + 24 ATP => Anteisoheptadecanoyllipoteichoic acid (n=24), linked, D-alanine substituted + 24 AMP + 24 H2O + 24 Diphosphate | cytosol | - | CN42_RS13625 | -
anteisoheptadecanoyl-lipoteichoic acid synthesis (n=24), linked, N-acetylglucosamine substituted | Anteisoheptadecanoyllipoteichoic acid (n=24), linked, unsubstituted + 24 UDP-N-acetyl-alpha-D-glucosamine(2-) <=> Anteisoheptadecanoyllipoteichoic acid (n=24), linked, N-acetyl-D-glucosamine + 24 H+ + 24 UDP | cytosol | 2.7.8.- | - | -
Myristoyl-lipoteichoic acid synthesis n=24 unlinked D-alanine substituted | 24 D-alanine + 24 ATP + Myristoyllipoteichoic acid (n=24), linked, unsubstituted => 24 AMP + 24 H2O + Myristoyllipoteichoic acid (n=24), linked, D-alanine substituted + 24 Diphosphate | cytosol | - | CN42_RS13625 | -
Palmitoyl-lipoteichoic acid synthesis n=24 unlinked D-alanine substituted | 24 D-alanine + 24 ATP + Palmitoyllipoteichoic acid (n=24), linked, unsubstituted => 24 AMP + 24 H2O + Palmitoyllipoteichoic acid (n=24), linked, D-alanine substituted + 24 Diphosphate | cytosol | - | CN42_RS13625 | -
Anteisopentadecanoyl-lipoteichoic acid synthesis n=24 unlinked D-alanine substituted | Anteisopentadecanoyllipoteichoic acid (n=24), linked, unsubstituted + 24 D-alanine + 24 ATP => Anteisopentadecanoyllipoteichoic acid (n=24), linked, D-alanine substituted + 24 AMP + 24 H2O + 24 Diphosphate | cytosol | - | CN42_RS13625 | -
Isotetradecanoyl-lipoteichoic acid synthesis n=24 unlinked D-alanine substituted | 24 D-alanine + 24 ATP + Isotetradecanoyllipoteichoic acid (n=24), linked, unsubstituted => 24 AMP + 24 H2O + Isotetradecanoyllipoteichoic acid (n=24), linked, D-alanine substituted + 24 Diphosphate | cytosol | - | CN42_RS13625 | -
Isopentadecanoyl-lipoteichoic acid synthesis n=24 unlinked D-alanine substituted | 24 D-alanine + 24 ATP + Isopentadecanoyllipoteichoic acid (n=24), linked, unsubstituted => 24 AMP + 24 H2O + Isopentadecanoyllipoteichoic acid (n=24), linked, D-alanine substituted + 24 Diphosphate | cytosol | - | CN42_RS13625 | -
Isohexadecanoyl-lipoteichoic acid synthesis n=24 unlinked D-alanine substituted | 24 D-alanine + 24 ATP + Isohexadecanoyllipoteichoic acid (n=24), linked, unsubstituted => 24 AMP + 24 H2O + Isohexadecanoyllipoteichoic acid (n=24), linked, D-alanine substituted + 24 Diphosphate | cytosol | - | CN42_RS13625 | -
UDP-N-acetylenolpyruvoylglucosamine reductase | H+ + NADPH + UDP-N-acetyl-3-O-(1-carboxyvinyl)-D-glucosamine => NADP+ + UDP-N-acetylmuramate | cytosol | 1.1.1.158 | CN42_RS07520 | -
UDP-N-acetylmuramoyl-L-alanine synthetase | L-alanine + ATP + UDP-N-acetylmuramate => ADP + H+ + phosphate + UDP-N-acetylmuramoyl-L-alanine | cytosol | 6.3.2.8 | CN42_RS10250 | -
UDP-N-acetylmuramoyl-L-alanyl-D-glutamate synthetase | ATP + D-Glutamate + UDP-N-acetylmuramoyl-L-alanine => ADP + H+ + phosphate + UDP-N-acetylmuramoyl-L-alanyl-D-glutamate | cytosol | 6.3.2.9 | CN42_RS06725 | -
UDP-N-acetylmuramoyl-L-alanyl-D-glutamyl-meso-2,6-diaminopimelate synthetase | meso-2,6-Diaminoheptanedioate + ATP + UDP-N-acetylmuramoyl-L-alanyl-D-glutamate => ADP + H+ + phosphate + UDP-N-acetylmuramoyl-L-alanyl-D-gamma-glutamyl-meso-2,6-diaminopimelate | cytosol | 6.3.2.13 | - | -
UDP-N-acetylmuramoyl-L-alanyl-D-glutamyl-meso-2,6-diaminopimeloyl-D-alanyl-D-alanine synthetase | D-Alanyl-D-alanine + ATP + UDP-N-acetylmuramoyl-L-alanyl-D-gamma-glutamyl-meso-2,6-diaminopimelate => ADP + H+ + phosphate + UDP-N-acetylmuramoyl-L-alanyl-D-glutamyl-meso-2,6-diaminopimeloyl-D-alanyl-D-alanine | cytosol | 6.3.2.15 | - | -
Undecaprenyl diphosphate synthase | Farnesyl diphosphate + 8 Isopentenyl diphosphate => 8 Diphosphate + Undecaprenyl diphosphate | cytosol | 2.5.1.31 | CN42_RS04925 | -
URFGTT | 2-Octaprenyl-6-methoxy-1,4-benzoquinone + S-Adenosyl-L-methionine => 2-Octaprenyl-3-methyl-6-methoxy-1,4-benzoquinone + S-Adenosyl-L-homocysteine + H+ | cytosol | 2.1.1.- | - | -

Genes: CN42_RS13630, CN42_RS13635, CN42_RS13640, CN42_RS13625, 760870.3.1192_5_4.peg, CN42_RS05925, CN42_RS09745, CN42_RS03880, CN42_RS05220, CN42_RS05340, CN42_RS12765, CN42_RS13265, 760870.3.1479_3.peg, CN42_RS05310, CN42_RS06730, CN42_RS06725, CN42_RS10250, CN42_RS07520, CN42_RS05720, CN42_RS04925

Subsystem: Cell wall biosynthesis